One subsystem of Path2Models BMID000000142119, a genome-scale metabolic model of Leptolyngbya sp. PCC 7376: 1 reaction and 1 gene.
The model assigns no subsystems; reactions are grouped by the KEGG pathway of their KEGG reaction, so a group may be only a fragment of its pathway. Arrows are two-way because the pipeline did not curate directions.

reaction | equation | compartment | EC | gene rule | PMID
acetaldehyde:NAD+ oxidoreductase (CoA-acetylating) | H(+) + NADH(2-) + acetyl-CoA(4-) <-> CoA + acetaldehyde + NAD(+) | intracellular | 1.2.1.10 | Lepto7376_0366 | -

Subsystem: Dioxin degradation